Transport, Outer Membrane Porin in an organism or community that the file does not name
Subsystem of D_piger (behzadk/ParaGEM), a genome-scale metabolic model of an organism or community that the file does not name. It holds 65 reactions and 2 genes.
The model file names no subsystems; reactions are grouped by the subsystem or pathway that their identifiers have in BiGG, VMH, KEGG or MetaCyc, so a group may be only a fragment of its pathway.

1. (S)-Propane-1,2-diol transport via diffusion (extracellular to periplasm)
   (S)-Propane-1,2-diol [extracellular space] <=> (S)-Propane-1,2-diol [periplasm]

2. LalaDgluMdap (tripeptide) transport via diffusion (extracellular to periplasm)
   L-alanine-D-glutamate-meso-2,6-diaminoheptanedioate [extracellular space] <=> L-alanine-D-glutamate-meso-2,6-diaminoheptanedioate [periplasm]

3. LalaDgluMdapDala (pentapeptide) transport via diffusion (extracellular to periplasm)
   L-alanine-D-glutamate-meso-2,6-diaminoheptanedioate-D-alanine [extracellular space] <=> L-alanine-D-glutamate-meso-2,6-diaminoheptanedioate-D-alanine [periplasm]

4. Acetate transport via diffusion (extracellular to periplasm)
   Acetate [extracellular space] <=> Acetate [periplasm]
   Genes: EEB32084_1

5. Adenine transport via diffusion (extracellular to periplasm)
   Adenine [extracellular space] <=> Adenine [periplasm]

6. L-alanine transport via diffusion (extracellular to periplasm)
   L-Alanine [extracellular space] <=> L-Alanine [periplasm]

7. GlcNAc-anhMurNAc transport via diffusion (extracellular to periplasm)
   N-Acetyl-D-glucosamine(anhydrous)N-Acetylmuramic acid [extracellular space] <=> N-Acetyl-D-glucosamine(anhydrous)N-Acetylmuramic acid [periplasm]

8. L-arginine transport via diffusion (extracellular to periplasm)
   L-Arginine [extracellular space] <=> L-Arginine [periplasm]

9. L-asparagine transport via diffusion (extracellular to periplasm)
   L-Asparagine [extracellular space] <=> L-Asparagine [periplasm]

10. Arsenite transport via diffusion (extracellular to periplasm)
   Arsenite [extracellular space] <=> Arsenite [periplasm]

11. Butyrate transport via diffusion (extracellular to periplasm)
   Butyrate (n-C4:0) [extracellular space] <=> Butyrate (n-C4:0) [periplasm]
   Genes: EEB32084_1

12. Calcium (Ca+2) transport via diffusion (extracellular to periplasm), EC 3.6.3.8
   Calcium [extracellular space] <=> Calcium [periplasm]
   Genes: EEB32084_1

13. Cadmium (Cd+2) transport via diffusion (extracellular to periplasm)
   Cadmium [extracellular space] <=> Cadmium [periplasm]
   Genes: EEB32084_1

14. L-Cysteinylglycine transport via diffusion (extracellular to periplasm)
   Cys-Gly [extracellular space] <=> Cys-Gly [periplasm]

15. Chloride (Cl-1) transport via diffusion (extracellular to periplasm)
   Chloride [extracellular space] <=> Chloride [periplasm]
   Genes: EEB32084_1

16. CO2 transport via diffusion (extracellular to periplasm)
   CO2 [extracellular space] <=> CO2 [periplasm]
   Genes: EEB32084_1

17. Cobalt (Co+2) transport via diffusion (extracellular to periplasm)
   Co2+ [extracellular space] <=> Co2+ [periplasm]
   Genes: EEB32084_1

18. Copper (Cu+2) transport via diffusion (extracellular to periplasm)
   Cu2+ [extracellular space] <=> Cu2+ [periplasm]
   Genes: EEB32084_1

19. D-Alanine transport via diffusion (extracellular to periplasm)
   D-Alanine [extracellular space] <=> D-Alanine [periplasm]

20. Decanoate transport via diffusion (extracellular to periplasm)
   Decanoate (n-C10:0) [extracellular space] <=> Decanoate (n-C10:0) [periplasm]

21. D-lactate transport via diffusion (extracellular to periplasm)
   D-Lactate [extracellular space] <=> D-Lactate [periplasm]

22. Ethanol transport via diffusion (extracellular to periplasm)
   Ethanol [extracellular space] <=> Ethanol [periplasm]
   Genes: EEB32084_1

23. Iron (II) transport via diffusion (extracellular to periplasm)
   Fe2+ [extracellular space] <=> Fe2+ [periplasm]
   Genes: EEB32084_1

24. Iron (III) transport via diffusion (extracellular to periplasm)
   Fe3+ [extracellular space] <=> Fe3+ [periplasm]
   Genes: EEB32084_1

25. Formate transport via diffusion (extracellular to periplasm)
   Formate [extracellular space] <=> Formate [periplasm]
   Genes: EEB32084_1

26. D-glucuronat transport via diffusion (extracellular to periplasm)
   D-Glucuronate [extracellular space] <=> D-Glucuronate [periplasm]
   Genes: EEB32084_1

27. L-glutamine transport via diffusion (extracellular to periplasm)
   L-Glutamine [extracellular space] <=> L-Glutamine [periplasm]

28. Glyceraldehyde transport via diffusion (extracellular to periplasm)
   D-Glyceraldehyde [extracellular space] <=> D-Glyceraldehyde [periplasm]

29. Glycerol transport via diffusion (extracellular to periplasm)
   Glycerol [extracellular space] <=> Glycerol [periplasm]
   Genes: EEB32084_1

30. Glycine transport via diffusion (extracellular to periplasm)
   Glycine [extracellular space] <=> Glycine [periplasm]

31. H2O transport via diffusion (extracellular to periplasm)
   H2O [extracellular space] <=> H2O [periplasm]
   Genes: EEB32084_1 or EEB32699_1 (can also be spontaneous)

32. Hydrogen transport via diffusion (extracellular to periplasm)
   H2 [extracellular space] <=> H2 [periplasm]
   Genes: EEB32084_1

33. L-homoserine transport via diffusion (extracellular to periplasm)
   L-Homoserine [extracellular space] <=> L-Homoserine [periplasm]

34. Proton transport via diffusion (extracellular to periplasm)
   H+ [extracellular space] <=> H+ [periplasm]
   Genes: EEB32084_1

35. Hypoxanthine transport via diffusion (extracellular to periplasm)
   Hypoxanthine [extracellular space] <=> Hypoxanthine [periplasm]
   Genes: EEB32084_1

36. L-isoleucine transport via diffusion (extracellular to periplasm)
   L-Isoleucine [extracellular space] <=> L-Isoleucine [periplasm]
   Genes: EEB32084_1

37. Potassium transport via diffusion (extracellular to periplasm)
   Potassium [extracellular space] <=> Potassium [periplasm]
   Genes: EEB32084_1

38. L-leucine transport via diffusion (extracellular to periplasm)
   L-Leucine [extracellular space] <=> L-Leucine [periplasm]
   Genes: EEB32084_1

39. Lipoate transport via diffusion (extracellular to periplasm)
   Lipoate [extracellular space] <=> Lipoate [periplasm]

40. L-lactate transport via diffusion (extracellular to periplasm)
   L-Lactate [extracellular space] <=> L-Lactate [periplasm]

41. L-lysine transport via diffusion (extracellular to periplasm)
   L-Lysine [extracellular space] <=> L-Lysine [periplasm]
   Genes: EEB32084_1

42. Melibiose transport via diffusion (extracellular to periplasm)
   Melibiose [extracellular space] <=> Melibiose [periplasm]

43. Methanol transport via diffusion (extracellular to periplasm)
   Methanol [extracellular space] <=> Methanol [periplasm]
   Genes: EEB32084_1

44. L-methionine transport via diffusion (extracellular to periplasm)
   L-Methionine [extracellular space] <=> L-Methionine [periplasm]

45. Magnesium (Mg+2) transport via diffusion (extracellular to periplasm)
   Magnesium [extracellular space] <=> Magnesium [periplasm]
   Genes: EEB32084_1

46. Manganese (Mn+2) transport via diffusion (extracellular to periplasm)
   Mn2+ [extracellular space] <=> Mn2+ [periplasm]
   Genes: EEB32084_1

47. Sodium transport via diffusion (extracellular to periplasm)
   Sodium [extracellular space] <=> Sodium [periplasm]
   Genes: EEB32084_1

48. Ammonia transport via diffusion (extracellular to periplasm)
   Ammonium [extracellular space] <=> Ammonium [periplasm]
   Genes: EEB32084_1 (can also be spontaneous)

49. Nickel transport via diffusion (extracellular to periplasm)
   Nickel [extracellular space] <=> Nickel [periplasm]
   Genes: EEB32084_1

50. Nitrite transport via diffusion (extracellular to periplasm)
   Nitrite [extracellular space] <=> Nitrite [periplasm]
   Genes: EEB32084_1

51. Nitrate transport via diffusion (extracellular to periplasm)
   Nitrate [extracellular space] <=> Nitrate [periplasm]
   Genes: EEB32084_1

52. Oxaloacetate transport via diffusion extracellular to periplasm, EC 5.3.2.2
   Oxaloacetate [extracellular space] <=> Oxaloacetate [periplasm]

53. Octanoate transport via diffusion (extracellular to periplasm)
   Octanoate (n-C8:0) [extracellular space] <=> Octanoate (n-C8:0) [periplasm]

54. Phosphate transport via diffusion (extracellular to periplasm)
   Phosphate [extracellular space] <=> Phosphate [periplasm]
   Genes: EEB32084_1

55. Pantothenate transport via diffusion (extracellular to periplasm)
   (R)-Pantothenate [extracellular space] <=> (R)-Pantothenate [periplasm]

56. Propionate transport via diffusion
   Propionate (n-C3:0) [extracellular space] <=> Propionate (n-C3:0) [periplasm]
   Genes: EEB32084_1

57. L-Prolinylglycine transport via diffusion (extracellular to periplasm)
   L-Prolinylglycine [extracellular space] <=> L-Prolinylglycine [periplasm]

58. Putrescine transport via diffusion (extracellular to periplasm)
   Putrescine [extracellular space] <=> Putrescine [periplasm]

59. Pyruvate transport via diffusion (extracellular to periplasm)
   Pyruvate [extracellular space] <=> Pyruvate [periplasm]
   Genes: EEB32084_1

60. Shikimate transport via diffusion (extracellular to periplasm)
   Shikimate [extracellular space] <=> Shikimate [periplasm]

61. Sulfate transport via diffusion (extracellular to periplasm)
   Sulfate [extracellular space] <=> Sulfate [periplasm]
   Genes: EEB32084_1

62. Spermidine transport via diffusion (extracellular to periplasm)
   Spermidine [extracellular space] <=> Spermidine [periplasm]

63. L-tryptophan transport via diffusion (extracellular to periplasm)
   L-Tryptophan [extracellular space] <=> L-Tryptophan [periplasm]

64. L-valine transport via diffusion (extracellular to periplasm)
   L-Valine [extracellular space] <=> L-Valine [periplasm]
   Genes: EEB32084_1

65. Zinc (Zn+2) transport via diffusion (extracellular to periplasm)
   Zinc [extracellular space] <=> Zinc [periplasm]
   Genes: EEB32084_1

Genes: EEB32084_1, EEB32699_1